Pathway: Butanoate metabolism - Campylobacter coli CVM N29710
KEGG pathway ccc00650
Organism: Campylobacter coli CVM N29710 (Prokaryotes > Bacteria > Campylobacterota > Campylobacter)
Genes are placed on KEGG's reference pathway by orthology. The organism may not use every step.
Class: Metabolism > Carbohydrate metabolism

[Reactions]
  Succinate <=> Fumarate. Quinone + Succinate <=> Hydroquinone + Fumarate (R02164, EC 1.3.5.1). Catalysed by succinate dehydrogenase flavoprotein subunit: G157_06595; succinate dehydrogenase iron-sulfur subunit: frdB (G157_06590); succinate dehydrogenase subunit C: G157_06600.
  Pyruvate => (S)-2-Acetolactate. (S)-2-Acetolactate + CO2 <=> 2 Pyruvate (R00226, EC 2.2.1.6). Catalysed by acetolactate synthase I/II/III large subunit: G157_02420, G157_03230; acetolactate synthase I/III small subunit: ilvH (G157_02425).
  Pyruvate => Acetyl-CoA. 2 Reduced ferredoxin + Acetyl-CoA + CO2 + 2 H+ <=> 2 Oxidized ferredoxin + Pyruvate + CoA (R01196, EC 1.2.7.1, 1.2.7.11). Catalysed by 2-oxoglutarate/2-oxoacid ferredoxin oxidoreductase subunit alpha: oorA (G157_05985); 2-oxoglutarate/2-oxoacid ferredoxin oxidoreductase subunit beta: oorB (G157_05980); pyruvate-ferredoxin/flavodoxin oxidoreductase: G157_01510.
